A KEGG organism pathway
Organism: Mycobacterium sp. KMS (Prokaryotes > Bacteria > Actinomycetota > Mycobacterium)
Genes are placed on KEGG's reference pathway by orthology. The organism may not use every step.

## Reactions
* UDP-N-acetyl-alpha-D-glucosamine => UDP-N-acetyl-3-(1-carboxyvinyl)-D-glucosamine. Phosphoenolpyruvate + UDP-N-acetyl-alpha-D-glucosamine <=> UDP-N-acetyl-3-(1-carboxyvinyl)-D-glucosamine + Orthophosphate (R00660, EC 2.5.1.7). Catalysed by UDP-N-acetylglucosamine 1-carboxyvinyltransferase: Mkms_3946.
* UDP-N-acetyl-3-(1-carboxyvinyl)-D-glucosamine => UDP-N-acetylmuramate. UDP-N-acetylmuramate + NAD+ <=> UDP-N-acetyl-3-(1-carboxyvinyl)-D-glucosamine + NADH + H+ (R03191, EC 1.3.1.98). Catalysed by UDP-N-acetylmuramate dehydrogenase: Mkms_0666.
* UDP-N-acetylmuramate => UDP-N-acetylmuramoyl-L-alanine. ATP + UDP-N-acetylmuramate + L-Alanine <=> ADP + Orthophosphate + UDP-N-acetylmuramoyl-L-alanine (R03193, EC 6.3.2.8). Catalysed by UDP-N-acetylmuramate--alanine ligase: Mkms_3317.
* UDP-N-acetylmuramoyl-L-alanine => UDP-N-acetylmuramoyl-L-alanyl-D-glutamate. ATP + UDP-N-acetylmuramoyl-L-alanine + D-Glutamate <=> ADP + Orthophosphate + UDP-N-acetylmuramoyl-L-alanyl-D-glutamate (R02783, EC 6.3.2.9). Catalysed by UDP-N-acetylmuramoylalanine--D-glutamate ligase: Mkms_3320.
* UDP-N-acetylmuramoyl-L-alanyl-gamma-D-glutamyl-L-lysine + D-Alanyl-D-alanine => UDPMurNAc(oyl-L-Ala-D-gamma-Glu-L-Lys-D-Ala-D-Ala). ATP + UDP-N-acetylmuramoyl-L-alanyl-gamma-D-glutamyl-L-lysine + D-Alanyl-D-alanine <=> ADP + Orthophosphate + UDPMurNAc(oyl-L-Ala-D-gamma-Glu-L-Lys-D-Ala-D-Ala) (R04573, EC 6.3.2.10). Catalysed by UDP-N-acetylmuramoyl-tripeptide--D-alanyl-D-alanine ligase: Mkms_3322, Mkms_4753.
* UDPMurNAc(oyl-L-Ala-D-gamma-Glu-L-Lys-D-Ala-D-Ala) + di-trans,poly-cis-Undecaprenyl phosphate => MurAc(oyl-L-Ala-D-gamma-Glu-L-Lys-D-Ala-D-Ala)-diphospho-undecaprenol. UDPMurNAc(oyl-L-Ala-D-gamma-Glu-L-Lys-D-Ala-D-Ala) + di-trans,poly-cis-Undecaprenyl phosphate <=> UMP + MurAc(oyl-L-Ala-D-gamma-Glu-L-Lys-D-Ala-D-Ala)-diphospho-undecaprenol (R05629, EC 2.7.8.13). Catalysed by phospho-N-acetylmuramoyl-pentapeptide-transferase: Mkms_3321.
* MurAc(oyl-L-Ala-D-gamma-Glu-L-Lys-D-Ala-D-Ala)-diphospho-undecaprenol => Undecaprenyl-diphospho-N-acetylmuramoyl-(N-acetylglucosamine)-L-alanyl-gamma-D-glutamyl-L-lysyl-D-alanyl-D-alanine. MurAc(oyl-L-Ala-D-gamma-Glu-L-Lys-D-Ala-D-Ala)-diphospho-undecaprenol + UDP-N-acetyl-alpha-D-glucosamine <=> Undecaprenyl-diphospho-N-acetylmuramoyl-(N-acetylglucosamine)-L-alanyl-gamma-D-glutamyl-L-lysyl-D-alanyl-D-alanine + UDP (R05662, EC 2.4.1.227). Catalysed by UDP-N-acetylglucosamine--N-acetylmuramyl-(pentapeptide) pyrophosphoryl-undecaprenol N-acetylglucosamine transferase: Mkms_3318.
* Undecaprenyl-diphospho-N-acetylmuramoyl-(N-acetylglucosamine)-L-alanyl-gamma-D-glutamyl-L-lysyl-D-alanyl-D-alanine => Undecaprenyl-diphospho-N-acetylmuramoyl-(N-acetylglucosamine)-L-alanyl-D-isoglutaminyl-L-lysyl-D-alanyl-D-alanine. ATP + Undecaprenyl-diphospho-N-acetylmuramoyl-(N-acetylglucosamine)-L-alanyl-gamma-D-glutamyl-L-lysyl-D-alanyl-D-alanine + Ammonia <=> ADP + Orthophosphate + Undecaprenyl-diphospho-N-acetylmuramoyl-(N-acetylglucosamine)-L-alanyl-D-isoglutaminyl-L-lysyl-D-alanyl-D-alanine (R05030, EC 6.3.5.13). Catalysed by lipid II isoglutaminyl synthase (glutamine-hydrolysing): Mkms_4991; lipid II isoglutaminyl synthase (glutamine-hydrolysing): Mkms_4990.
* UDP-N-acetylmuramoyl-L-alanyl-D-glutamate => UDP-N-acetylmuramoyl-L-alanyl-gamma-D-glutamyl-meso-2,6-diaminopimelate. ATP + UDP-N-acetylmuramoyl-L-alanyl-D-glutamate + meso-2,6-Diaminoheptanedioate <=> ADP + Orthophosphate + UDP-N-acetylmuramoyl-L-alanyl-gamma-D-glutamyl-meso-2,6-diaminopimelate (R02788, EC 6.3.2.13). Catalysed by UDP-N-acetylmuramoyl-L-alanyl-D-glutamate--2,6-diaminopimelate ligase: Mkms_3323.
* UDP-N-acetylmuramoyl-L-alanyl-gamma-D-glutamyl-meso-2,6-diaminopimelate + D-Alanyl-D-alanine => UDP-N-acetylmuramoyl-L-alanyl-D-glutamyl-6-carboxy-L-lysyl-D-alanyl-D-alanine. ATP + UDP-N-acetylmuramoyl-L-alanyl-gamma-D-glutamyl-meso-2,6-diaminopimelate + D-Alanyl-D-alanine <=> ADP + Orthophosphate + UDP-N-acetylmuramoyl-L-alanyl-D-glutamyl-6-carboxy-L-lysyl-D-alanyl-D-alanine (R04617, EC 6.3.2.10). Catalysed by UDP-N-acetylmuramoyl-tripeptide--D-alanyl-D-alanine ligase: Mkms_3322, Mkms_4753.
* UDP-N-acetylmuramoyl-L-alanyl-D-glutamyl-6-carboxy-L-lysyl-D-alanyl-D-alanine + di-trans,poly-cis-Undecaprenyl phosphate => Undecaprenyl-diphospho-N-acetylmuramoyl-L-alanyl-D-glutamyl-meso-2,6-diaminopimeloyl-D-alanyl-D-alanine. UDP-N-acetylmuramoyl-L-alanyl-D-glutamyl-6-carboxy-L-lysyl-D-alanyl-D-alanine + di-trans,poly-cis-Undecaprenyl phosphate <=> UMP + Undecaprenyl-diphospho-N-acetylmuramoyl-L-alanyl-D-glutamyl-meso-2,6-diaminopimeloyl-D-alanyl-D-alanine (R05630, EC 2.7.8.13). Catalysed by phospho-N-acetylmuramoyl-pentapeptide-transferase: Mkms_3321.
* Undecaprenyl-diphospho-N-acetylmuramoyl-L-alanyl-D-glutamyl-meso-2,6-diaminopimeloyl-D-alanyl-D-alanine => Undecaprenyl-diphospho-N-acetylmuramoyl-(N-acetylglucosamine)-L-alanyl-D-glutamyl-meso-2,6-diaminopimeloyl-D-alanyl-D-alanine. Undecaprenyl-diphospho-N-acetylmuramoyl-L-alanyl-D-glutamyl-meso-2,6-diaminopimeloyl-D-alanyl-D-alanine + UDP-N-acetyl-alpha-D-glucosamine <=> Undecaprenyl-diphospho-N-acetylmuramoyl-(N-acetylglucosamine)-L-alanyl-D-glutamyl-meso-2,6-diaminopimeloyl-D-alanyl-D-alanine + UDP (R05032, EC 2.4.1.227). Catalysed by UDP-N-acetylglucosamine--N-acetylmuramyl-(pentapeptide) pyrophosphoryl-undecaprenol N-acetylglucosamine transferase: Mkms_3318.
* UDP-N-acetyl-3-(1-carboxyvinyl)-D-glucosamine => UDP-N-acetylmuramate. UDP-N-acetylmuramate + NADP+ <=> UDP-N-acetyl-3-(1-carboxyvinyl)-D-glucosamine + NADPH + H+ (R03192, EC 1.3.1.98). Catalysed by UDP-N-acetylmuramate dehydrogenase: Mkms_0666.
* D-Alanine <=> D-Alanyl-D-alanine. ATP + 2 D-Alanine <=> ADP + Orthophosphate + D-Alanyl-D-alanine (R01150, EC 6.3.2.4). Catalysed by D-alanine-D-alanine ligase: Mkms_1975.
* di-trans,poly-cis-Undecaprenyl diphosphate => di-trans,poly-cis-Undecaprenyl phosphate. di-trans,poly-cis-Undecaprenyl diphosphate + H2O <=> di-trans,poly-cis-Undecaprenyl phosphate + Orthophosphate (R05627, EC 3.6.1.27). Catalysed by undecaprenyl-diphosphatase: Mkms_3220.

## Other genes on the map
* Mkms_0026: cell elongation-specific peptidoglycan biosynthesis regulator RodA [K03588; EC 2.4.99.28]
* Mkms_3319: cell division-specific peptidoglycan biosynthesis regulator FtsW [K03588; EC 2.4.99.28]
* Mkms_3324: Peptidoglycan glycosyltransferase [K03587; EC 3.4.16.4]
* Mkms_0025: cell elongation-specific peptidoglycan D,D-transpeptidase [K05364]
* Mkms_1233: Serine-type D-Ala-D-Ala carboxypeptidase [K07258; EC 3.4.16.4]
* Mkms_2007: peptidase S11, D-alanyl-D-alanine carboxypeptidase 1 [K07258; EC 3.4.16.4]
* Mkms_2008: Serine-type D-Ala-D-Ala carboxypeptidase [K07258; EC 3.4.16.4]
* Mkms_4864: D-alanyl-D-alanine carboxypeptidase/D-alanyl-D-alanine-endopeptidase [K07259; EC 3.4.16.4, 3.4.21.-]
* Mkms_0352: peptidase M15B and M15C, D,D-carboxypeptidase VanY/endolysin [K07260; EC 3.4.17.14]

The pathway described above: Peptidoglycan biosynthesis - Mycobacterium sp. KMS
KEGG pathway mkm00550
Class: Metabolism > Glycan biosynthesis and metabolism

Peptidoglycan is a macromolecule made of long aminosugar strands cross-linked by short peptides. It forms the cell wall in bacteria surrounding the cytoplasmic membrane. The glycan strands are typically comprised of repeating N-acetylglucosamine (GlcNAc) and N-acetylmuramic acid (MurNAc) disaccharides. Each MurNAc is linked to a peptide of three to five amino acid residues. Disaccharide subunits are first assembled on the cytoplasmic side of the bacterial membrane on a polyisoprenoid anchor (lipid I and II). Polymerization of disaccharide subunits by transglycosylases and cross-linking of glycan strands by transpeptidases occur on the other side of the membrane. Bacterial cell wall biosynthesis inhibitors form a major class of antibiotics.
